# Cardiolipin Biosynthesis CL(i-12:0/a-25:0/i-16:0/i-14:0) (SMP0050925, PW051833)

Organism: Homo sapiens
Category: Disease

## Description
Cardiolipin (CL) is an important component of the inner mitochondrial membrane where it constitutes about 20% of the total lipid composition. It is essential for the optimal function of numerous enzymes that are involved in mitochondrial energy metabolism. (Wikipedia) Cardiolipin biosynthesis occurs mainly in the mitochondria, but there also exists an alternative synthesis route for CDP-diacylglycerol that takes place in the endoplasmic reticulum. This second route may supplement this pathway. All membrane-localized enzymes are coloured dark green in the image. First, dihydroxyacetone phosphate (or glycerone phosphate) from glycolysis is used by the cytosolic enzyme glycerol-3-phosphate dehydrogenase [NAD(+)] to synthesize sn-glycerol 3-phosphate. Second, the mitochondrial outer membrane enzyme glycerol-3-phosphate acyltransferase esterifies an acyl-group to the sn-1 position of sn-glycerol 3-phosphate to form 1-acyl-sn-glycerol 3-phosphate (lysophosphatidic acid or LPA). Third, the enzyme 1-acyl-sn-glycerol-3-phosphate acyltransferase converts LPA into phosphatidic acid (PA or 1,2-diacyl-sn-glycerol 3-phosphate) by esterifying an acyl-group to the sn-2 position of the glycerol backbone. PA is then transferred to the inner mitochondrial membrane to continue cardiolipin synthesis. Fourth, magnesium-dependent phosphatidate cytidylyltransferase catalyzes the conversion of PA into CDP-diacylglycerol. Fifth, CDP-diacylglycerol--glycerol-3-phosphate 3-phosphatidyltransferase synthesizes phosphatidylglycerophosphate (PGP). Sixth, phosphatidylglycerophosphatase and protein-tyrosine phosphatase dephosphorylates PGP to form phosphatidylglycerol (PG). Last, cardiolipin synthase catalyzes the synthesis of cardiolipin by transferring a phosphatidyl group from a second CDP-diacylglycerol to PG. It requires a divalent metal cation cofactor. Newly synthesized cardiolipins undergo remodeling, a process carried out by the enzyme tafazzin. A mutated tafazzin gene disrupts this post-synthetic remodeling and causes Barth syndrome (BTHS), an X-linked human disease (PMID: 16973164). BTHS patients seem to lack acyl specificity and consequently, many potential cardiolipin species can exist (PMID: 16226238).

## Proteins
Phosphatidate cytidylyltransferase 2 (CDS2, O95674); Cardiolipin synthase (CRLS1, Q9UJA2); CDP-diacylglycerol--glycerol-3-phosphate 3-phosphatidyltransferase, mitochondrial (PGS1, Q32NB8); Glycerol-3-phosphate acyltransferase 1, mitochondrial (GPAM, Q9HCL2); Glycerol-3-phosphate dehydrogenase [NAD(+)], cytoplasmic (GPD1, P21695); Phosphatidylglycerophosphatase and protein-tyrosine phosphatase 1 (PTPMT1, Q8WUK0); 1-acyl-sn-glycerol-3-phosphate acyltransferase epsilon (AGPAT5, Q9NUQ2)

## Metabolites
Anteisopentacosanoyl-CoA; CDP-DG(i-12:0/a-25:0); CDP-DG(i-16:0/i-14:0); CL(i-12:0/a-25:0/i-16:0/i-14:0); Coenzyme A; Cytidine monophosphate; Cytidine triphosphate; Dihydroxyacetone phosphate; Glycerol 3-phosphate; Hydrogen Ion; Isododecanoyl-CoA; LPA(i-12:0/0:0); NAD; NADH; PA(i-12:0/a-25:0); PG(i-12:0/a-25:0); PGP(i-12:0/a-25:0); Phosphate; Pyrophosphate; Water

## Reactions
1. NADH + Dihydroxyacetone phosphate + Hydrogen Ion => NAD + Glycerol 3-phosphate; catalyst: Glycerol-3-phosphate dehydrogenase [NAD(+)], cytoplasmic (GPD1)
2. Isododecanoyl-CoA + Glycerol 3-phosphate => Coenzyme A + LPA(i-12:0/0:0); catalyst: Glycerol-3-phosphate acyltransferase 1, mitochondrial (GPAM)
3. LPA(i-12:0/0:0) + Anteisopentacosanoyl-CoA => Coenzyme A + PA(i-12:0/a-25:0); catalyst: 1-acyl-sn-glycerol-3-phosphate acyltransferase epsilon (AGPAT5)
4. PA(i-12:0/a-25:0) + Cytidine triphosphate => CDP-DG(i-12:0/a-25:0) + Pyrophosphate; catalyst: Phosphatidate cytidylyltransferase 2 (CDS2); EC 2.7.7.41
5. CDP-DG(i-12:0/a-25:0) + Glycerol 3-phosphate => Cytidine monophosphate + PGP(i-12:0/a-25:0); catalyst: CDP-diacylglycerol--glycerol-3-phosphate 3-phosphatidyltransferase, mitochondrial (PGS1); EC 2.7.8.5
6. Water + PGP(i-12:0/a-25:0) => PG(i-12:0/a-25:0) + Phosphate; catalyst: Phosphatidylglycerophosphatase and protein-tyrosine phosphatase 1 (PTPMT1)
7. PG(i-12:0/a-25:0) + CDP-DG(i-16:0/i-14:0) => Cytidine monophosphate + CL(i-12:0/a-25:0/i-16:0/i-14:0); catalyst: Cardiolipin synthase (CRLS1)

## Linked pathways
Glycolysis via Dihydroxyacetone phosphate

## References
PMID 16678169, PMID 21173190, PMID 22409430, PMID 18238778, PMID 16460752, PMID 24549054, PMID 7772607, PMID 14702039, PMID 17974005